ML_bin_26_pep (JianfengLiu1/Biohydrogen_GEMs_iMeta): Tyrosine, Tryptophan, and Phenylalanine Metabolism
Organism: an organism or community that the file does not name
19 reactions and 22 genes.
The model file names no subsystems; reactions are grouped by the subsystem or pathway that their identifiers have in BiGG, VMH, KEGG or MetaCyc, so a group may be only a fragment of its pathway.

reaction | equation | compartment | EC | gene rule | PMID
DDPA: 3-deoxy-D-arabino-heptulosonate 7-phosphate synthetase | D-Erythrose 4-phosphate + H2O + Phosphoenolpyruvate -> 2-Dehydro-3-deoxy-D-arabino-heptonate 7-phosphate + Phosphate | cytosol | 2.5.1.54 | ML_bin_26_GM000653 | -
DHQS: 3-dehydroquinate synthase | 2-Dehydro-3-deoxy-D-arabino-heptonate 7-phosphate -> 3-Dehydroquinate + Phosphate | cytosol | 4.2.3.4 | ML_bin_26_GM000652 | -
DHQTi: 3-dehydroquinate dehydratase, irreversible | 3-Dehydroquinate -> 3-Dehydroshikimate + H2O | cytosol | 4.2.1.10 | ML_bin_26_GM001690 or ML_bin_26_GM002436 | -
SHK3Dr: Shikimate dehydrogenase | 3-Dehydroshikimate + H+ + NADPH <-> NADP+ + Shikimate | cytosol | 1.1.1.25, 1.1.1.282 | ML_bin_26_GM000649 | -
SHKK: Shikimate kinase | ATP + Shikimate -> ADP + H+ + Shikimate 5-phosphate | cytosol | 2.7.1.71 | ML_bin_26_GM000648 or ML_bin_26_GM000917 | -
PSCVT: 3-phosphoshikimate 1-carboxyvinyltransferase | Phosphoenolpyruvate + Shikimate 5-phosphate <-> 5-O-(1-Carboxyvinyl)-3-phosphoshikimate + Phosphate | cytosol | 2.5.1.19 | ML_bin_26_GM000651 | -
CHORS: Chorismate synthase | 5-O-(1-Carboxyvinyl)-3-phosphoshikimate -> Chorismate + Phosphate | cytosol | 4.2.3.5 | ML_bin_26_GM000650 | -
ANS: Anthranilate synthase | Chorismate + L-Glutamine -> Anthranilate + L-Glutamate + H+ + Pyruvate | cytosol | 4.1.3.27 | ML_bin_26_GM001264 or (ML_bin_26_GM001263 and ML_bin_26_GM001264) | -
ANPRT: Anthranilate phosphoribosyltransferase | Anthranilate + 5-Phospho-alpha-D-ribose 1-diphosphate -> Diphosphate + N-(5-Phospho-D-ribosyl)anthranilate | cytosol | 2.4.2.18 | ML_bin_26_GM001264 or ML_bin_26_GM001266 | -
PRAIi: Phosphoribosylanthranilate isomerase (irreversible) | N-(5-Phospho-D-ribosyl)anthranilate -> 1-(2-Carboxyphenylamino)-1-deoxy-D-ribulose 5-phosphate | cytosol | 5.3.1.24 | ML_bin_26_GM001268 | -
IGPS: Indole-3-glycerol-phosphate synthase | 1-(2-Carboxyphenylamino)-1-deoxy-D-ribulose 5-phosphate + H+ -> C'-(3-Indolyl)-glycerol 3-phosphate + CO2 + H2O | cytosol | 4.1.1.48 | ML_bin_26_GM001267 | -
TRPS1: Tryptophan synthase (indoleglycerol phosphate) | C'-(3-Indolyl)-glycerol 3-phosphate + L-Serine -> Glyceraldehyde 3-phosphate + H2O + L-Tryptophan | cytosol | 4.2.1.20 | ML_bin_26_GM001269 or ML_bin_26_GM001533 or ML_bin_26_GM002344 or (ML_bin_26_GM001269 and ML_bin_26_GM001270) | -
TRPS3: Tryptophan synthase (indoleglycerol phosphate) | C'-(3-Indolyl)-glycerol 3-phosphate -> Glyceraldehyde 3-phosphate + Indole | cytosol | 4.1.2.8, 4.2.1.20 | ML_bin_26_GM001270 | -
TRPS2: Tryptophan synthase (indole) | Indole + L-Serine -> H2O + L-Tryptophan | cytosol | 4.2.1.122, 4.2.1.20 | ML_bin_26_GM001269 or ML_bin_26_GM001533 | -
PHETA1: Phenylalanine transaminase | 2-Oxoglutarate + L-Phenylalanine <-> L-Glutamate + Phenylpyruvate | cytosol | 2.6.1.1, 2.6.1.5, 2.6.1.57, 2.6.1.9 | ML_bin_26_GM001728 or ML_bin_26_GM001783 or ML_bin_26_GM001980 | -
TYRTA: Tyrosine transaminase | 2-Oxoglutarate + L-Tyrosine <-> 3-(4-Hydroxyphenyl)pyruvate + L-Glutamate | cytosol | 2.6.1.1, 2.6.1.5, 2.6.1.57, 2.6.1.9 | ML_bin_26_GM001728 or ML_bin_26_GM001783 or ML_bin_26_GM001980 | -
TYRTAi: Tyrosine transaminase  irreversible | 3-(4-Hydroxyphenyl)pyruvate + L-Glutamate -> 2-Oxoglutarate + L-Tyrosine | cytosol | 2.6.1.1, 2.6.1.5, 2.6.1.57, 2.6.1.9 | ML_bin_26_GM001728 | -
CHORM: Chorismate mutase | Chorismate -> Prephenate | cytosol | 5.4.99.5 | ML_bin_26_GM000653 | -
PPND: Prephenate dehydrogenase | NAD+ + Prephenate -> 3-(4-Hydroxyphenyl)pyruvate + CO2 + NADH | cytosol | 1.3.1.12 | ML_bin_26_GM000180 | -